Gut microbiome atlas model msp_0924: Valine, leucine and isoleucine biosynthesis
Organism: Methanobrevibacter smithii 2 (metagenomic species pangenome msp_0924)
13 reactions.
The model file names no subsystems; reactions are grouped by the subsystem or pathway that their identifiers have in BiGG, VMH, KEGG or MetaCyc, so a group may be only a fragment of its pathway.

- NADH + CO2 + 2-Oxobutyrate <=> NAD + D-erythro-3-Methylmalate in the cytosol. rxn00735 (EC 1.1.1.85), no gene assigned.
- H2O + Citraconate <=> D-erythro-3-Methylmalate in the cytosol. rxn02751, no gene assigned.
- H2O + Acetyl-CoA + 3-Methyl-2-oxobutanoate => CoA + H+ + 2-Isopropylmalate in the cytosol. 3-Carboxy-3-hydroxy-4-methylpentanoate 3-methyl-2-oxobutanoate-lyase (EC 2.3.3.13, 4.1.3.12), no gene assigned.
- 2-Isopropylmalate <=> H2O + 2-Isopropylmaleate in the cytosol. 2-Isopropylmalate hydro-lyase (EC 4.2.1.33), no gene assigned.
- 3-Isopropylmalate <=> H2O + 2-Isopropylmaleate in the cytosol. 3-Isopropylmalate hydro-lyase (EC 4.2.1.33), no gene assigned.
- NAD + 3-Isopropylmalate <=> NADH + H+ + 2-isopropyl-3-oxosuccinate in the cytosol. 3-Isopropylmalate:NAD+ oxidoreductase (EC 1.1.1.85), no gene assigned.
- NADPH + H+ + 2-Oxo-3-hydroxyisovalerate => NADP + 2,3-Dihydroxy-isovalerate in the cytosol. (R)-2,3-Dihydroxy-3-methylbutanoate:NADP+ oxidoreductase (EC 1.1.1.86), no gene assigned.
- H2O + Pyruvate + Acetyl-CoA => CoA + H+ + D-Citramalate in the cytosol. rxn05109 (EC 2.3.3.-, 2.3.1.182), no gene assigned.
- D-Citramalate <=> H2O + Citraconate in the cytosol. (R)-2-Methylmalate hydro-lyase (EC 4.2.1.35), no gene assigned.
- Pyruvate + H+ + 2-Oxobutyrate => CO2 + 2-Aceto-2-hydroxybutanoate in the cytosol. 2-aceto-2-hydroxybutanoate synthase (EC 4.1.3.18), no gene assigned.
- 2-Aceto-2-hydroxybutanoate <=> (R)-3-Hydroxy-3-methyl-2-oxopentanoate in the cytosol. (S)-2-Aceto-2-hydroxybutanoate:NADP+ oxidoreductase (isomerizing) (EC 1.1.1.86, 5.4.99.3), no gene assigned.
- NADPH + H+ + (R)-3-Hydroxy-3-methyl-2-oxopentanoate => NADP + 2,3-Dihydroxy-3-methylvalerate in the cytosol. (R)-2,3-Dihydroxy-3-methylpentanoate:NADP+ oxidoreductase (EC 1.1.1.86), no gene assigned.
- 2,3-Dihydroxy-3-methylvalerate => H2O + 3MOP in the cytosol. (R)-2,3-Dihydroxy-3-methylpentanoate hydro-lyase (EC 4.2.1.9), no gene assigned.